Nonribosomal peptide structures - Devosia sp. MC521
KEGG pathway devo01054
Organism: Devosia sp. MC521 (Prokaryotes > Bacteria > Alphaproteobacteria > Devosia)
Derived from the reference map by orthology, which does not show that the pathway is active here.
Class: Metabolism > Metabolism of terpenoids and polyketides

Genes
H4N61_14810: aspartate/glutamate racemase family protein [K01779; EC 5.1.1.13]
